Nucleotide interconversion in Staphylococcus aureus subsp aureus 21262
Subsystem of AGORA2 Staphylococcus aureus subsp aureus 21262, a genome-scale metabolic model of Staphylococcus aureus subsp aureus 21262, version 2.01. It holds 67 reactions and 30 genes.

- 2,3-cyclic UMP(1-) + H2O => 3-UMP(2-) + H+ in the cytosol. 2,3-Cyclic UMP 3-nucleotidohydrolase (EC 3.1.4.16), encoded by SA21262_RS04385 or SA21262_RS13145.
- 2,3-Cyclic CMP + H2O => 3-cmp + H+ in the cytosol. 2,3-Cyclic CMP 3-nucleotidohydrolase (EC 3.1.4.16), encoded by SA21262_RS13145 or SA21262_RS04385.
- 2,3-Cyclic AMP + H2O => 3-AMP(2-) + H+ in the cytosol. 2,3-Cyclic AMP 3-nucleotidohydrolase (EC 3.1.4.16), encoded by SA21262_RS04385 or SA21262_RS13145.
- 2,3-Cyclic GMP + H2O => 3-GMP + H+ in the cytosol. 2,3-Cyclic GMP 3-nucleotidohydrolase (EC 3.1.4.16), encoded by SA21262_RS13145 or SA21262_RS04385.
- AMP + ATP <=> 2 ADP in the cytosol. Adenylate Kinase (EC 2.7.4.3), encoded by 904745.3.2169_17.peg.
- AMP + triphosphate(5-) <=> ADP + Diphosphate in the cytosol. adenylate kinase (Inorganic triphosphate) (EC 2.7.4.3), encoded by SA21262_RS15210.
- AMP + GTP <=> ADP + GDP in the cytosol. Adentylate Kinase (GTP) (EC 2.7.4.10, 2.7.4.4), encoded by 904745.3.2169_17.peg.
- ATP => 3,5-cyclic AMP(1-) + Diphosphate in the cytosol. Adenylate Cyclase (EC 4.6.1.1), encoded by SA21262_RS12925 or SA21262_RS12925.
- ADPribose + H2O => AMP + 2 H+ + alpha-D-Ribose 5-phosphate in the cytosol. ADPribose Diphosphatase (EC 3.6.1.13), encoded by SA21262_RS10300.
- H2O + adenosine 3,5-bismonophosphate(4-) => AMP + phosphate in the cytosol. 3, 5-Bisphosphate Nucleotidase (EC 3.1.3.7, 3.1.3.97), no gene assigned.
- ATP + Cytidine => ADP + CMP + H+ in the cytosol. ATPcytidine 5-Phosphotransferase (EC 2.7.1.213, 2.7.1.48), encoded by SA21262_RS10840.
- Cytidine + GTP => CMP + GDP + H+ in the cytosol. cytidine kinase (GTP) (EC 2.7.1.213, 2.7.1.48), encoded by SA21262_RS10840.
- ATP + CMP <=> ADP + CDP in the cytosol. Cytidylate Kinase (CMP) (EC 2.7.4.14, 2.7.4.25), encoded by SA21262_RS09900.
- AMP + CTP <=> ADP + CDP in the cytosol. adenylate kinase (CTP), encoded by 904745.3.2169_17.peg.
- ATP + CDP <=> ADP + CTP in the cytosol. Nucleoside-Diphosphate Kinase (ATP:CDP) (EC 2.7.4.6), encoded by SA21262_RS09855.
- CTP + Reduced thioredoxin => dCTP + H2O + Oxidized thioredoxin in the cytosol. ribonucleoside-triphosphate reductase (CTP) (EC 1.17.4.2), encoded by SA21262_RS13290.
- AMP + dCTP <=> ADP + dCDP in the cytosol. adenylate kinase (dCTP), encoded by 904745.3.2169_17.peg.
- ATP + dCMP <=> ADP + dCDP in the cytosol. Cytidylate Kinase (dCMP) (EC 2.7.4.13, 2.7.4.14, 2.7.4.25), encoded by SA21262_RS09900.
- ATP + dCDP <=> ADP + dCTP in the cytosol. Nucleoside-Diphosphate Kinase (ATP:dCDP) (EC 2.7.4.6), encoded by SA21262_RS09855.
- CDP + Reduced thioredoxin => dCDP + H2O + Oxidized thioredoxin in the cytosol. Ribonucleoside-Diphosphate Reductase (CDP) (EC 1.17.4.1), encoded by SA21262_RS17330 and SA21262_RS17340 and SA21262_RS17335.
- ATP + Deoxyuridine => ADP + dUMP + H+ in the cytosol. Deoxyuridine Kinase (ATP:Deoxyuridine) (EC 2.7.1.145, 2.7.1.21), encoded by SA21262_RS08030.
- dUMP + 5,10-Methylenetetrahydrofolate => 7,8-Dihydrofolate + dTMP in the cytosol. Thymidylate Synthase (EC 2.1.1.45), encoded by 904745.3.1717_20.peg.
- ATP + dTMP => ADP + dTDP in the cytosol. DTMP Kinase (EC 2.7.4.12, 2.7.4.13, 2.7.4.9), encoded by SA21262_RS05405.
- AMP + dTTP <=> ADP + dTDP in the cytosol. adenylate kinase (dTTP), encoded by 904745.3.2169_17.peg.
- ATP + dTDP <=> ADP + dTTP in the cytosol. Nucleoside-Diphosphate Kinase (ATP:dTDP) (EC 2.7.4.6), encoded by SA21262_RS09855.
- Deoxyuridine + phosphate <=> 2-Deoxy-D-ribose 1-phosphate + uracil in the cytosol. Deoxyuridine Phosphorylase (EC 2.4.2.1, 2.4.2.2, 2.4.2.3, 2.4.2.4), encoded by (SA21262_RS05885 or SA21262_RS06775) or SA21262_RS08115.
- H2O + Inosine => Hypoxanthine + D-ribose in the cytosol. Inosine hydrolase (EC 3.2.2.8), encoded by SA21262_RS06035.
- ATP + GDP <=> ADP + GTP in the cytosol. Nucleoside-Diphosphate Kinase (ATP:GDP) (EC 2.7.4.6), encoded by SA21262_RS09855.
- ATP + UDP <=> ADP + UTP in the cytosol. Nucleoside-Diphosphate Kinase (ATP:UDP) (EC 2.7.4.6), encoded by 904745.3.1078_16.peg.
- ATP + Ammonium + UTP => ADP + CTP + 2 H+ + phosphate in the cytosol. CTP Synthase (NH3) (EC 6.3.4.2), encoded by SA21262_RS08070.
- Cytidine + UTP => CMP + H+ + UDP in the cytosol. UTPcytidine 5-phosphotransferase (EC 2.7.1.48), encoded by SA21262_RS10840.
- Reduced thioredoxin + UTP => dUTP + H2O + Oxidized thioredoxin in the cytosol. ribonucleoside-triphosphate reductase (UTP) (EC 1.17.4.2), encoded by SA21262_RS13290.
- AMP + dUTP <=> ADP + dUDP in the cytosol. adenylate kinase (dUTP), encoded by 904745.3.2169_17.peg.
- ATP + dUDP <=> ADP + dUTP in the cytosol. Nucleoside-Diphosphate Kinase (ATP:dUDP) (EC 2.7.4.6), encoded by SA21262_RS09855.
- AMP + UTP <=> ADP + UDP in the cytosol. Uridine triphosphate:AMP phosphotransferase (EC 2.7.4.10), encoded by 904745.3.2169_17.peg.
- AMP + H2O => Adenosine + phosphate in the cytosol. 5-Nucleotidase (AMP) (EC 3.1.3.5), encoded by SA21262_RS07150.
- Adenosine + phosphate <=> Adenine + alpha-D-Ribose 1-phosphate in the cytosol. Purine-Nucleoside Phosphorylase (Adenosine) (EC 2.4.2.1), encoded by SA21262_RS05885 or SA21262_RS06775.
- phosphate + xanthosine <=> alpha-D-Ribose 1-phosphate + Xanthine in the cytosol. Purine-Nucleoside Phosphorylase (Xanthosine) (EC 2.4.2.-, 2.4.2.1), encoded by SA21262_RS05885 or SA21262_RS06775.
- ADP + Reduced thioredoxin => dADP + H2O + Oxidized thioredoxin in the cytosol. Ribonucleoside-Diphosphate Reductase (ADP) (EC 1.17.4.1), encoded by SA21262_RS17340 and SA21262_RS17335 and SA21262_RS17330.
- AMP + dATP <=> ADP + dADP in the cytosol. adenylate kinase (dATP), encoded by 904745.3.2169_17.peg.
- dATP + GMP <=> dADP + GDP in the cytosol. guanylate kinase (GMPdATP) (EC 2.7.4.8), encoded by SA21262_RS04815.
- ATP + dADP <=> ADP + dATP in the cytosol. Nucleoside-Diphosphate Kinase (ATP:dADP) (EC 2.7.4.6), encoded by SA21262_RS09855.
- ATP + dAMP(2-) <=> ADP + dADP in the cytosol. ATP:AMP Phosphotransferase Ec:2.7.4.11, encoded by SA21262_RS15210.
- GDP + Reduced thioredoxin => dGDP + H2O + Oxidized thioredoxin in the cytosol. Ribonucleoside-Diphosphate Reductase (GDP) (EC 1.17.4.1), encoded by SA21262_RS17335 and SA21262_RS17340 and SA21262_RS17330.
- AMP + dGTP <=> ADP + dGDP in the cytosol. adenylate kinase (dGTP), encoded by 904745.3.2169_17.peg.
- ATP + dGMP <=> ADP + dGDP in the cytosol. Deoxyguanylate Kinase (dGMP:ATP) (EC 2.7.4.12, 2.7.4.13, 2.7.4.8), encoded by SA21262_RS04815.
- ATP + dGDP <=> ADP + dGTP in the cytosol. Nucleoside-Diphosphate Kinase (ATP:dGDP) (EC 2.7.4.6), encoded by SA21262_RS09855.
- Reduced thioredoxin + UDP => dUDP + H2O + Oxidized thioredoxin in the cytosol. Ribonucleoside-Diphosphate Reductase (UDP) (EC 1.17.4.1), encoded by SA21262_RS17335 and SA21262_RS17340 and SA21262_RS17330.
- ATP + Reduced thioredoxin => dATP + H2O + Oxidized thioredoxin in the cytosol. ribonucleoside-triphosphate reductase (ATP) (EC 1.17.4.2), encoded by SA21262_RS13290.
- GTP + Reduced thioredoxin => dGTP + H2O + Oxidized thioredoxin in the cytosol. ribonucleoside-triphosphate reductase (GTP) (EC 1.17.4.2), encoded by SA21262_RS13290.
- ATP + Thymidine => ADP + dTMP + H+ in the cytosol. Thymidine Kinase (ATP:Thymidine) (EC 2.7.1.145, 2.7.1.21), encoded by SA21262_RS08030.
- ATP + UMP => ADP + UDP in the cytosol. uridylate kinase (UMP) (EC 2.7.4.22), no gene assigned.
- L-aspartate + GTP + IMP => N6-(1,2-Dicarboxyethyl)-AMP + GDP + 2 H+ + phosphate in the cytosol. Adenylosuccinate Synthase (EC 6.3.4.4), encoded by 904745.3.559.peg.
- Cytidine + ITP(3-) => CMP + H+ + IDP(3-) in the cytosol. ITPcytidine 5-phosphotransferase (EC 2.7.4.14), encoded by SA21262_RS09900.
- ATP + IDP(3-) <=> ADP + ITP(3-) in the cytosol. Nucleoside-Diphosphate Kinase (ATP:IDP) (EC 2.7.4.6), encoded by SA21262_RS09855.
- ATP + 2-deoxyadenosine => ADP + dAMP(2-) + H+ in the cytosol. Deoxyadenosine Kinase (EC 2.7.1.145, 2.7.1.74, 2.7.1.76), encoded by (SA21262_RS05855 or SA21262_RS05850) and (SA21262_RS05855 or SA21262_RS05850).
- dAMP(2-) + H2O => 2-deoxyadenosine + phosphate in the cytosol. 5-Nucleotidase (dAMP) (EC 3.1.3.5, 3.1.3.89), encoded by SA21262_RS07150.
- ATP + GMP <=> ADP + GDP in the cytosol. Guanylate Kinase (GMP:ATP) (EC 2.7.4.8), encoded by SA21262_RS04815.
- GMP + 2 H+ + NADPH => IMP + NADP+ + Ammonium in the cytosol. GMP Reductase (EC 1.7.1.7), encoded by 904745.3.1997.peg.
- H2O + IMP + NAD+ => H+ + NADH + Xanthosine 5-phosphate in the cytosol. IMP Dehydrogenase (EC 1.1.1.205), encoded by 904745.3.1582_21.peg.
- ATP + L-glutamine + H2O + Xanthosine 5-phosphate => AMP + L-glutamate + GMP + 2 H+ + Diphosphate in the cytosol. GMP Synthase (EC 6.3.5.2), encoded by 904745.3.1581_17.peg.
- GMP + H2O => Guanosine + phosphate in the cytosol. 5-Nucleotidase (GMP) (EC 3.1.3.5), encoded by SA21262_RS07150.
- Guanosine + H2O => Guanine + D-ribose in the cytosol. Guanosine ribohydrolase (EC 3.2.2.1), encoded by SA21262_RS06035.
- H2O + Xanthosine 5-phosphate => phosphate + xanthosine in the cytosol. 5-Nucleotidase (XMP) (EC 3.1.3.5), encoded by SA21262_RS07150.
- H2O + xanthosine => D-ribose + Xanthine in the cytosol. Xanthosine hydrolase (EC 3.2.2.8), encoded by SA21262_RS06035.
- dGMP + H2O => Deoxyguanosine + phosphate in the cytosol. 5-Nucleotidase (dGMP) (EC 3.1.3.5, 3.1.3.89), encoded by SA21262_RS07150.
- ATP + Deoxyguanosine => ADP + dGMP + H+ in the cytosol. ATP:Deoxyguanosine 5-Phosphotransferase (EC 2.7.1.113), encoded by (SA21262_RS05850 or SA21262_RS05855) and (SA21262_RS05855 or SA21262_RS05850).